AAA028G02 (joshamilton/Hamilton_acI_2017): Riboflavin metabolism
Organism: an organism or community that the file does not name
8 reactions and 5 genes.
The model file names no subsystems; reactions are grouped by the subsystem or pathway that their identifiers have in BiGG, VMH, KEGG or MetaCyc, so a group may be only a fragment of its pathway.

1. 5-amino-6-(5-phosphoribitylamino)uracil:NADP+ 1'-oxidoreductase, EC 1.1.1.193
   5-Amino-6--5-phosphoribitylaminouracil <=> 5-Amino-6--5-phosphoribosylaminouracil  (cytosol)
   Genes: AAA028G02_CDS_2610

2. GTP 7,8-8,9-dihydrolase (pyrophosphate-forming), EC 3.5.4.25
   GTP => Formate + 2,5-Diamino-6-(5'-phosphoribosylamino)-4-pyrimidineone  (cytosol)
   Genes: AAA028G02_CDS_2612

3. 2,5-Diamino-6-hydroxy-4-(5-phosphoribosylamino)-pyrimidine, EC 3.5.4.26
   2,5-Diamino-6-(5'-phosphoribosylamino)-4-pyrimidineone => 5-Amino-6--5-phosphoribosylaminouracil  (cytosol)
   Genes: AAA028G02_CDS_2610 and AAA028G02_CDS_2610

4. 3,4-Dihydroxy-2-butanone 4-phosphate synthase, EC 4.1.99.12
   D-Ribulose5-phosphate => Formate + 3-4-dihydroxy-2-butanone4-phosphate  (cytosol)
   Genes: AAA028G02_CDS_2612 and AAA028G02_CDS_2612

5. 6,7-Dimethyl-8-(1-D-ribityl)lumazine:6,7-dimethyl-8-(1-D-ribityl), EC 2.5.1.78
   4--1-D-Ribitylamino-5-aminouracil + 3-4-dihydroxy-2-butanone4-phosphate <=> 6-7-Dimethyl-8--1-D-ribityllumazine  (cytosol)
   Genes: AAA028G02_CDS_2613

6. 6,7-Dimethyl-8-(1-D-ribityl)lumazine:6,7-dimethyl-8-(1-D-ribityl), EC 2.5.1.9
   2 6-7-Dimethyl-8--1-D-ribityllumazine => Riboflavin + 4--1-D-Ribitylamino-5-aminouracil  (cytosol)
   Genes: AAA028G02_CDS_2611

7. ATP:riboflavin 5'-phosphotransferase, EC 2.7.1.26
   Riboflavin <=> FMN  (cytosol)
   Genes: AAA028G02_CDS_2092 and AAA028G02_CDS_2092

8. ATP:FMN adenylyltransferase, EC 2.7.7.2
   ATP + FMN => FAD  (cytosol)
   Genes: AAA028G02_CDS_2092 and AAA028G02_CDS_2092

Genes: AAA028G02_CDS_2611, AAA028G02_CDS_2610, AAA028G02_CDS_2092, AAA028G02_CDS_2612, AAA028G02_CDS_2613